Histidine metabolism in Bacteroides vulgatus ERR2230091
Subsystem of AGORA2 Bacteroides vulgatus ERR2230091, a genome-scale metabolic model of Bacteroides vulgatus ERR2230091, version 2.01. It holds 15 reactions and 15 genes.

- ATP + 5-Phospho-alpha-D-ribose 1-diphosphate -> Diphosphate + 1-(5-Phosphoribosyl)-ATP in the cytosol. ATP phosphoribosyltransferase (EC 2.4.2.17), encoded by ERR2230091.contigs.RAST.CDS.3556.
- H2O + 1-(5-Phosphoribosyl)-ATP -> H+ + Diphosphate + 1-(5-Phosphoribosyl)-AMP in the cytosol. phosphoribosyl-ATP pyrophosphatase (EC 3.6.1.31), encoded by ERR2230091.contigs.RAST.CDS.1638 and ERR2230091.contigs.RAST.CDS.1638.
- H2O + 1-(5-Phosphoribosyl)-AMP -> 1-(5-Phosphoribosyl)-5-[(5-phosphoribosylamino)methylideneamino]imidazole-4-carboxamide in the cytosol. phosphoribosyl-AMP cyclohydrolase (EC 3.5.4.19), encoded by ERR2230091.contigs.RAST.CDS.1638 and ERR2230091.contigs.RAST.CDS.1638.
- 1-(5-Phosphoribosyl)-5-[(5-phosphoribosylamino)methylideneamino]imidazole-4-carboxamide <-> 5-[(5-phospho-1-deoxyribulos-1-ylamino)methylideneamino]-1-(5-phosphoribosyl)imidazole-4-carboxamide in the cytosol. 1-(5-phosphoribosyl)-5-[(5-phosphoribosylamino)methylideneamino)imidazole-4-carboxamide isomerase (EC 5.3.1.16), encoded by ERR2230091.contigs.RAST.CDS.1636.
- L-glutamine + 5-[(5-phospho-1-deoxyribulos-1-ylamino)methylideneamino]-1-(5-phosphoribosyl)imidazole-4-carboxamide -> 5-Amino-1-(5-Phospho-D-ribosyl)imidazole-4-carboxamide + D-erythro-1-(Imidazol-4-yl)glycerol 3-phosphate + L-glutamate + H+ in the cytosol. Imidazole-glycerol-3-phosphate synthase (EC 2.4.2.-), encoded by ERR2230091.contigs.RAST.CDS.1635 and ERR2230091.contigs.RAST.CDS.1637.
- D-erythro-1-(Imidazol-4-yl)glycerol 3-phosphate -> H2O + 3-(Imidazol-4-yl)-2-oxopropyl phosphate in the cytosol. imidazoleglycerol-phosphate dehydratase (EC 4.2.1.19), encoded by ERR2230091.contigs.RAST.CDS.3559.
- 2-Oxoglutarate + L-Histidinol phosphate <-> L-glutamate + 3-(Imidazol-4-yl)-2-oxopropyl phosphate in the cytosol. Histidinol-phosphate aminotransferase (EC 2.6.1.9), encoded by unknown gene and ERR2230091.contigs.RAST.CDS.3558.
- H2O + L-Histidinol phosphate -> L-Histidinol + phosphate in the cytosol. histidinol-phosphatase (EC 3.1.3.15), encoded by ERR2230091.contigs.RAST.CDS.3424 or ERR2230091.contigs.RAST.CDS.3559.
- L-Histidinol + NAD+ <-> H+ + L-Histidinal + NADH in the cytosol. L-histidinol:NAD+ oxidoreductase, encoded by ERR2230091.contigs.RAST.CDS.3557.
- H2O + L-Histidinal + NAD+ -> 2 H+ + L-histidine + NADH in the cytosol. L-histidinal:NAD+ oxidoreductase, encoded by ERR2230091.contigs.RAST.CDS.3557.
- L-histidine -> Ammonium + Urocanate in the cytosol. Histidase (EC 4.3.1.3), encoded by ERR2230091.contigs.RAST.CDS.3328.
- H2O + Urocanate -> 4-Imidazolone-5-propanoate in the cytosol. Urocanase (EC 4.2.1.49), encoded by ERR2230091.contigs.RAST.CDS.3332.
- 4-Imidazolone-5-propanoate + H2O -> N-Formimidoyl-L-glutamate + H+ in the cytosol. Imidazolonepropionase (EC 3.5.2.7), encoded by ERR2230091.contigs.RAST.CDS.3330.
- H2O + imidazole-4-acetaldehyde + NAD+ -> 2 H+ + imidazol-4-ylacetate + NADH in the cytosol. Imidazole Acetaldeyde Dehydrogenase (EC 1.2.1.3), encoded by ERR2230091.contigs.RAST.CDS.2271.
- H2O + Indole-3-acetamide -> indole-3-acetate + Ammonium in the cytosol. iad[c] amidohydrolase (EC 3.5.1.4), encoded by ERR2230091.contigs.RAST.CDS.3474 or ERR2230091.contigs.RAST.CDS.739.